A KEGG organism pathway
Organism: Citrobacter portucalensis (Prokaryotes > Bacteria > Enterobacteria > Citrobacter)
Genes are placed on KEGG's reference pathway by orthology. The organism may not use every step.

## Reaction sequence 1 (genes listed for only part of it)
1) trans-Cinnamate => cis-3-(3-Carboxyethenyl)-3,5-cyclohexadiene-1,2-diol. trans-Cinnamate + Oxygen + NADH + H+ <=> cis-3-(3-Carboxyethenyl)-3,5-cyclohexadiene-1,2-diol + NAD+ (R06783, EC 1.14.12.19). Catalysed by 3-phenylpropionate/trans-cinnamate dioxygenase ferredoxin reductase component: FOB25_17720; 3-phenylpropionate/trans-cinnamate dioxygenase subunit alpha: FOB25_17740; 3-phenylpropionate/trans-cinnamate dioxygenase subunit beta: FOB25_17735.
2) cis-3-(3-Carboxyethenyl)-3,5-cyclohexadiene-1,2-diol => trans-2,3-Dihydroxycinnamate. cis-3-(3-Carboxyethenyl)-3,5-cyclohexadiene-1,2-diol + NAD+ <=> trans-2,3-Dihydroxycinnamate + NADH + H+ (R06785, EC 1.3.1.87). Catalysed by 2,3-dihydroxy-2,3-dihydrophenylpropionate dehydrogenase: hcaB (FOB25_17725).
3) From the substrate of step 1: trans-Cinnamate => trans-3-Hydroxycinnamate. Reaction R06781. No gene is listed for this step.
4) trans-3-Hydroxycinnamate => trans-2,3-Dihydroxycinnamate. trans-3-Hydroxycinnamate + Oxygen + NADH + H+ <=> trans-2,3-Dihydroxycinnamate + H2O + NAD+ (R06787, EC 1.14.13.127). Catalysed by 3-(3-hydroxy-phenyl)propionate hydroxylase: FOB25_06060.
5) trans-2,3-Dihydroxycinnamate => 2-Hydroxy-6-ketononatrienedioate. trans-2,3-Dihydroxycinnamate + Oxygen <=> 2-Hydroxy-6-ketononatrienedioate (R06788, EC 1.13.11.16). Catalysed by 2,3-dihydroxyphenylpropionate 1,2-dioxygenase: mhpB (FOB25_06055).
6) 2-Hydroxy-6-ketononatrienedioate => 2-Hydroxy-2,4-pentadienoate. 2-Hydroxy-6-ketononatrienedioate + H2O <=> 2-Hydroxy-2,4-pentadienoate + Fumarate (R06789, EC 3.7.1.14). Catalysed by 2-hydroxy-6-oxonona-2,4-dienedioate hydrolase: FOB25_06050.
7) 2-Hydroxy-2,4-pentadienoate => 4-Hydroxy-2-oxopentanoate. 2-Hydroxy-2,4-pentadienoate + H2O <=> 4-Hydroxy-2-oxopentanoate (R02601, EC 4.2.1.80). Catalysed by 2-keto-4-pentenoate hydratase: mhpD (FOB25_06045).
8) 4-Hydroxy-2-oxopentanoate => Acetaldehyde. Acetaldehyde + Pyruvate <=> 4-Hydroxy-2-oxopentanoate (R00750, EC 4.1.3.39). Catalysed by 4-hydroxy 2-oxovalerate aldolase: dmpG (FOB25_06035).
9) Acetaldehyde => Acetyl-CoA. Acetaldehyde + CoA + NAD+ <=> Acetyl-CoA + NADH + H+ (R00228, EC 1.2.1.10). Catalysed by acetaldehyde dehydrogenase / alcohol dehydrogenase: adhE (FOB25_22285); acetaldehyde dehydrogenase: FOB25_06040.

## Further reactions
* 2-Hydroxymuconate <=> gamma-Oxalocrotonate (R03966, EC 5.3.2.6). Catalysed by 4-oxalocrotonate tautomerase: pptA (FOB25_23235).
* 2-Hydroxy-5-methyl-cis,cis-muconate <=> 2-Oxo-5-methyl-cis-muconate (R05389, EC 5.3.2.6). Catalysed by 4-oxalocrotonate tautomerase: pptA.
* Succinate + 2-Hydroxy-2,4-pentadienoate => 2-Hydroxy-6-oxonona-2,4-diene-1,9-dioate. 2-Hydroxy-2,4-pentadienoate + Succinate <=> 2-Hydroxy-6-oxonona-2,4-diene-1,9-dioate + H2O (R02603, EC 3.7.1.14). Catalysed by 2-hydroxy-6-oxonona-2,4-dienedioate hydrolase: FOB25_06050.
* 3-Carboxy-cis,cis-muconate => 2-Carboxy-2,5-dihydro-5-oxofuran-2-acetate. 2-Carboxy-2,5-dihydro-5-oxofuran-2-acetate <=> 3-Carboxy-cis,cis-muconate (R03307, EC 5.5.1.2). Catalysed by 3-carboxy-cis,cis-muconate cycloisomerase: FOB25_16585.
* 2-Carboxy-2,5-dihydro-5-oxofuran-2-acetate => 2-Oxo-2,3-dihydrofuran-5-acetate. 2-Carboxy-2,5-dihydro-5-oxofuran-2-acetate <=> 2-Oxo-2,3-dihydrofuran-5-acetate + CO2 (R03470, EC 4.1.1.44). Catalysed by 4-carboxymuconolactone decarboxylase: FOB25_22695.
* Phenol => 4-Hydroxybenzoate. 4-Hydroxybenzoate <=> Phenol + CO2 (R01238, EC 4.1.1.61). Catalysed by vanillate/4-hydroxybenzoate decarboxylase subunit C: FOB25_16420; flavin prenyltransferase: FOB25_16415, FOB25_18735; vanillate/4-hydroxybenzoate decarboxylase subunit D: FOB25_16425.
* 3-(3-Hydroxyphenyl)propanoic acid => 3-(2,3-Dihydroxyphenyl)propanoate. 3-(3-Hydroxyphenyl)propanoic acid + Oxygen + NADH + H+ <=> 3-(2,3-Dihydroxyphenyl)propanoate + H2O + NAD+ (R06786, EC 1.14.13.127). Catalysed by 3-(3-hydroxy-phenyl)propionate hydroxylase: FOB25_06060.
* 3-(2,3-Dihydroxyphenyl)propanoate => 2-Hydroxy-6-oxonona-2,4-diene-1,9-dioate. 3-(2,3-Dihydroxyphenyl)propanoate + Oxygen <=> 2-Hydroxy-6-oxonona-2,4-diene-1,9-dioate (R04376, EC 1.13.11.16). Catalysed by 2,3-dihydroxyphenylpropionate 1,2-dioxygenase: mhpB.
* Phenylpropanoate => cis-3-(Carboxy-ethyl)-3,5-cyclo-hexadiene-1,2-diol. Phenylpropanoate + Oxygen + NADH + H+ <=> cis-3-(Carboxy-ethyl)-3,5-cyclo-hexadiene-1,2-diol + NAD+ (R06782, EC 1.14.12.19). Catalysed by 3-phenylpropionate/trans-cinnamate dioxygenase ferredoxin reductase component: FOB25_17720; 3-phenylpropionate/trans-cinnamate dioxygenase subunit alpha: FOB25_17740; 3-phenylpropionate/trans-cinnamate dioxygenase subunit beta: FOB25_17735.
* cis-3-(Carboxy-ethyl)-3,5-cyclo-hexadiene-1,2-diol => 3-(2,3-Dihydroxyphenyl)propanoate. cis-3-(Carboxy-ethyl)-3,5-cyclo-hexadiene-1,2-diol + NAD+ <=> 3-(2,3-Dihydroxyphenyl)propanoate + NADH + H+ (R06784, EC 1.3.1.87). Catalysed by 2,3-dihydroxy-2,3-dihydrophenylpropionate dehydrogenase: hcaB.
* 1-Hydroxymethylnaphthalene => 1-Naphthaldehyde. 1-Hydroxymethylnaphthalene + NAD+ <=> 1-Naphthaldehyde + NADH + H+ (R06917, EC 1.1.1.1). Catalysed by S-(hydroxymethyl)glutathione dehydrogenase / alcohol dehydrogenase: FOB25_22940; acetaldehyde dehydrogenase / alcohol dehydrogenase: adhE; alcohol dehydrogenase: fucO (FOB25_10495), yiaY (FOB25_12115).
* (2-Naphthyl)methanol => 2-Naphthaldehyde. (2-Naphthyl)methanol + NAD+ <=> 2-Naphthaldehyde + NADH + H+ (R06927, EC 1.1.1.1). Catalysed by S-(hydroxymethyl)glutathione dehydrogenase / alcohol dehydrogenase: FOB25_22940; acetaldehyde dehydrogenase / alcohol dehydrogenase: adhE; alcohol dehydrogenase: fucO, yiaY.

The pathway described above: Degradation of aromatic compounds - Citrobacter portucalensis
KEGG pathway cpot01220
Class: Pathway map

## Modules complete in this genome
* Trans-cinnamate degradation, trans-cinnamate => acetyl-CoA (M00545)
